Folate biosynthesis in Bifidobacterium animalis subsp. lactis DSM 10140
Subsystem of KBase model GCF_000022965.1, a genome-scale metabolic model of Bifidobacterium animalis subsp. lactis DSM 10140. It holds 8 reactions and 3 genes.
The model file names no subsystems; reactions are grouped by the subsystem or pathway that their identifiers have in BiGG, VMH, KEGG or MetaCyc, so a group may be only a fragment of its pathway.

- L-Glutamine + Chorismate <-> L-Glutamate + ADC in the cytosol. chorismate:L-glutamine aminotransferase (EC 2.6.1.85), encoded by BALAT_RS00410.
- ATP + L-Glutamate + Dihydropteroate -> ADP + Phosphate + H+ + Dihydrofolate in the cytosol. 7,8-dihydropteroate:L-glutamate ligase (ADP-forming) (EC 6.3.2.12, 6.3.2.17), encoded by BALAT_RS05790.
- ATP + L-Glutamate + Tetrahydrofolate -> ADP + Phosphate + H+ + THF-L-glutamate in the cytosol. Tetrahydrofolate:L-glutamate gamma-ligase (ADP-forming) (EC 6.3.2.17), encoded by BALAT_RS05790.
- ADC -> Pyruvate + H+ + ABEE in the cytosol. 4-amino-4-deoxychorismate pyruvate-lyase (EC 4.1.3.38), no gene assigned.
- ABEE + 6-hydroxymethyl dihydropterin -> H2O + Dihydropteroate in the cytosol. 2-amino-4-hydroxy-6-hydroxymethyl-7,8-dihydropteridine:4-aminobenzoate 2-amino-4-hydroxydihydropteridine-6-methenyltransferase (EC 2.5.1.15), no gene assigned.
- 3 H2O + 7,8-Dihydroneopterin 3'-triphosphate -> 3 Phosphate + 3 H+ + Dihydroneopterin in the cytosol. 2-Amino-4-hydroxy-6-(erythro-1,2,3-trihydroxypropyl) dihydropteridine triphosphate phosphohydrolase (alkaline optimum) (EC 3.1.3.1), no gene assigned.
- Dihydroneopterin <-> Glycolaldehyde + 6-hydroxymethyl dihydropterin in the cytosol. 2-amino-4-hydroxy-6-(D-erythro-1,2,3-trihydroxypropyl)-7,8-dihydropteridine glycolaldehyde-lyase (EC 4.1.2.25), encoded by BALAT_RS02490.
- ATP + 6-hydroxymethyl dihydropterin <-> AMP + H+ + 2-Amino-4-hydroxy-6-hydroxymethyl-7-8-dihydropteridinediphosphate in the cytosol. ATP:2-amino-4-hydroxy-6-hydroxymethyl-7,8-dihydropteridine 6'-pyrophosphotransferase (EC 2.7.6.3), encoded by BALAT_RS02490.